A KEGG organism pathway
Organism: Sinorhizobium meliloti Rm41 (Prokaryotes > Bacteria > Alphaproteobacteria > Sinorhizobium)
The steps and any description are KEGG's general ones. This genome's genes are matched to them by orthology.

Genes
dnaQ (BN406_03141): DNA polymerase III subunit epsilon [K02342; EC 2.7.7.7]
BN406_04940: DNA polymerase III subunit epsilon [K02342; EC 2.7.7.7]
dnaE1 (BN406_01023): DNA polymerase III subunit alpha [K02337; EC 2.7.7.7]
BN406_03361: DNA polymerase III subunits gamma and tau [K02343; EC 2.7.7.7]
BN406_01338: DNA polymerase III subunit delta' [K02341; EC 2.7.7.7]
holA (BN406_03128): DNA polymerase III subunit delta [K02340; EC 2.7.7.7]
BN406_00891: DNA polymerase III subunit chi [K02339; EC 2.7.7.7]
dnaN (BN406_03466): DNA polymerase III subunit beta [K02338; EC 2.7.7.7]
dnaB (BN406_00867): replicative DNA helicase [K02314; EC 5.6.2.3]
dnaG (BN406_02169): DNA primase [K02316; EC 2.7.7.101]
ssb (BN406_01291): single-stranded DNA-binding protein [K03111]
rnhA (BN406_00569): Ribonuclease H [K03469; EC 3.1.26.4]
rnhB (BN406_00493): ribonuclease HII [K03470; EC 3.1.26.4]
polA (BN406_03305): DNA polymerase I [K02335; EC 2.7.7.7]
ligA (BN406_01987): NAD-dependent DNA ligase LigA [K01972; EC 6.5.1.2]

Name of this pathway: DNA replication - Sinorhizobium meliloti Rm41
KEGG pathway smi03030
Class: Genetic Information Processing > Replication and repair
